Biosynthesis of ansamycins in Corynebacterium urealyticum DSM 7111
Subsystem of Path2Models BMID000000142317, a genome-scale metabolic model of Corynebacterium urealyticum DSM 7111. It holds 1 reaction and 1 gene.
The model assigns no subsystems; reactions are grouped by the KEGG pathway of their KEGG reaction, so a group may be only a fragment of its pathway. Arrows are two-way because the pipeline did not curate directions.

1. sedoheptulose-7-phosphate:D-glyceraldehyde-3-phosphate glycolaldehydetransferase, EC 2.2.1.-, 2.2.1.1
   sedoheptulose 7-phosphate(2-) + 1-deoxy-1-imino-D-erythrose 4-phosphate ⇌ 3-amino-3-deoxy-D-fructose 6-phosphate + D-ribose 5-phosphate  (intracellular)
   Genes: CU7111_0982
   KEGG R06590